Organism: Saccharomyces cerevisiae S288C
Source: YMDB

Proteins:
Probable 1-acyl-sn-glycerol-3-phosphate acyltransferase (SLC1, YDL052C, P33333); Glycerol-3-phosphate O-acyltransferase 1 (GPT1, YBL011W, P32784); Glycerol-3-phosphate O-acyltransferase 2 (GPT2, YKR067W, P36148); Lysophospholipid acyltransferase (ALE1, YOR175C, Q08548); CDP-diacylglycerol--glycerol-3-phosphate 3-phosphatidyltransferase (PGS1, YCL004W, P25578); Phosphatidate cytidylyltransferase (CDS1, YBR029C, P38221); Cardiolipin synthase (CRD1, YDL142C, Q07560); Lipase 5 (TGL5, YOR081C, Q12043); Lipase 4 (TGL4, YKR089C, P36165); Phosphatidylglycerophosphatase GEP4, mitochondrial (GEP4, YHR100C, P38812); Taz1p (N1NWI7); Cld1p (N1P9W4); Mitochondrial distribution and morphology protein 35 (MDM35, YKL053C-A, O60200); Mitochondrial distribution and morphology protein 10 (MDM10, YAL010C, P18409); Maintenance of mitochondrial morphology protein 1 (MMM1, YLL006W, P41800); Mitochondrial distribution and morphology protein 34 (MDM34, YGL219C, P53083); Phosphatidate cytidylyltransferase, mitochondrial (TAM41, YGR046W, P53230); Protein UPS1, mitochondrial (UPS1, YLR193C, Q05776); Lysophosphatidic acid:oleoyl-CoA acyltransferase 1 (LOA1, YPR139C, Q06508); Mitochondrial distribution and morphology protein 12 (MDM12, YOL009C, Q92328)

Metabolites:
Coenzyme A; Glycerol 3-phosphate; Pyrophosphate; LPA(16:0/0:0); Cytidine triphosphate; Palmityl-CoA; Dihydroxyacetone phosphate; Cytidine monophosphate; NADPH; NADP; hexadec-2-enoyl-CoA; palmitoyl-CoA; hydron; water; phosphate; PA(16:0/16:1(9Z)); CL(10:0/16:1(9Z)/16:1(9Z)/24:1(11Z)); 1-MLCL(0:0/10:0/16:1(9Z)/16:1(9Z)); 2-MLCL(10:0/16:1(9Z)/16:1(9Z)/0:0); CDP-DG(10:0/16:1(9Z)); CDP-DG(16:1(9Z)/24:1(11Z)); PA(10:0/16:1(9Z)); PGP(16:0/16:0); PG(16:0/16:0); Glycerone phosphate

Reactions of these enzymes among the pathway's metabolites:
1. PA(10:0/16:1(9Z)) + Hydrogen Ion + Cytidine triphosphate => Pyrophosphate + CDP-DG(10:0/16:1(9Z)); enzyme: Phosphatidate cytidylyltransferase (CDS1), Phosphatidate cytidylyltransferase, mitochondrial (TAM41)
2. CDP-DG(10:0/16:1(9Z)) + Glycerol 3-phosphate => PGP(16:0/16:0) + Hydrogen Ion + Cytidine monophosphate; enzyme: CDP-diacylglycerol--glycerol-3-phosphate 3-phosphatidyltransferase (PGS1)
3. PGP(16:0/16:0) + water => phosphate + PG(16:0/16:0); enzyme: Phosphatidylglycerophosphatase GEP4, mitochondrial (GEP4)
4. PG(16:0/16:0) + CDP-DG(16:1(9Z)/24:1(11Z)) => Cytidine monophosphate + Hydrogen Ion + CL(10:0/16:1(9Z)/16:1(9Z)/24:1(11Z)); enzyme: Cardiolipin synthase (CRD1)
5. CL(10:0/16:1(9Z)/16:1(9Z)/24:1(11Z)) => 1-MLCL(0:0/10:0/16:1(9Z)/16:1(9Z)); enzyme: Cld1p (N1P9W4)
6. 2-MLCL(10:0/16:1(9Z)/16:1(9Z)/0:0) => CL(10:0/16:1(9Z)/16:1(9Z)/24:1(11Z)); enzyme: Taz1p (N1NWI7)

Pathway: Cardiolipin Biosynthesis CL(10:0/16:1(9Z)/16:1(9Z)/24:1(11Z)) (PW005500)